Metabolic pathways - Streptococcus anginosus SA1 (part 1 of 4)
KEGG pathway sans01100
Organism: Streptococcus anginosus SA1 (Prokaryotes > Bacteria > Bacilli > Streptococcus)
Derived from the reference map by orthology, which does not show that the pathway is active here.
Class: Pathway map

Fatty acid biosynthesis, elongation (module M00083, complete in this genome)
1) Acetyl-[acyl-carrier protein] + Malonyl-[acyl-carrier protein] <=> Acetoacetyl-[acp]. Acetyl-[acyl-carrier protein] + Malonyl-[acyl-carrier protein] <=> Acetoacetyl-[acp] + CO2 + Acyl-carrier protein (R04355, EC 2.3.1.179). Catalysed by 3-oxoacyl-[acyl-carrier-protein] synthase II: DK43_08725.
2) Acetoacetyl-[acp] <=> (3R)-3-Hydroxybutanoyl-[acyl-carrier protein]. (3R)-3-Hydroxybutanoyl-[acyl-carrier protein] + NADP+ <=> Acetoacetyl-[acp] + NADPH + H+ (R04533, EC 1.1.1.100). Catalysed by 3-oxoacyl-[acyl-carrier protein] reductase: fabG (DK43_07550), DK43_08730.
3) (3R)-3-Hydroxybutanoyl-[acyl-carrier protein] <=> But-2-enoyl-[acyl-carrier protein]. (3R)-3-Hydroxybutanoyl-[acyl-carrier protein] <=> But-2-enoyl-[acyl-carrier protein] + H2O (R04428, EC 4.2.1.59). Catalysed by 3-hydroxyacyl-[acyl-carrier-protein] dehydratase: DK43_08715.
4) But-2-enoyl-[acyl-carrier protein] <=> Butyryl-[acp]. Butyryl-[acp] + NAD+ <=> But-2-enoyl-[acyl-carrier protein] + NADH + H+ (R04429, EC 1.3.1.9). Catalysed by enoyl-[acyl-carrier protein] reductase II: DK43_08135, DK43_08740.
5) Butyryl-[acp] + Malonyl-[acyl-carrier protein] <=> 3-Oxohexanoyl-[acp]. Butyryl-[acp] + Malonyl-[acyl-carrier protein] <=> 3-Oxohexanoyl-[acp] + CO2 + Acyl-carrier protein (R04952, EC 2.3.1.179). Catalysed by 3-oxoacyl-[acyl-carrier-protein] synthase II: DK43_08725.
6) 3-Oxohexanoyl-[acp] <=> (3R)-3-Hydroxyhexanoyl-[acyl-carrier protein]. (3R)-3-Hydroxyhexanoyl-[acyl-carrier protein] + NADP+ <=> 3-Oxohexanoyl-[acp] + NADPH + H+ (R04953, EC 1.1.1.100). Catalysed by 3-oxoacyl-[acyl-carrier protein] reductase: fabG, DK43_08730.
7) (3R)-3-Hydroxyhexanoyl-[acyl-carrier protein] <=> trans-Hex-2-enoyl-[acp]. (3R)-3-Hydroxyhexanoyl-[acyl-carrier protein] <=> trans-Hex-2-enoyl-[acp] + H2O (R04954, EC 4.2.1.59). Catalysed by 3-hydroxyacyl-[acyl-carrier-protein] dehydratase: DK43_08715.
8) trans-Hex-2-enoyl-[acp] <=> Hexanoyl-[acp]. Hexanoyl-[acp] + NAD+ <=> trans-Hex-2-enoyl-[acp] + NADH + H+ (R04955, EC 1.3.1.9). Catalysed by enoyl-[acyl-carrier protein] reductase II: DK43_08135, DK43_08740.
9) Hexanoyl-[acp] + Malonyl-[acyl-carrier protein] <=> 3-Oxooctanoyl-[acp]. Hexanoyl-[acp] + Malonyl-[acyl-carrier protein] <=> 3-Oxooctanoyl-[acp] + CO2 + Acyl-carrier protein (R04957, EC 2.3.1.179). Catalysed by 3-oxoacyl-[acyl-carrier-protein] synthase II: DK43_08725.
10) 3-Oxooctanoyl-[acp] <=> (3R)-3-Hydroxyoctanoyl-[acyl-carrier protein]. (3R)-3-Hydroxyoctanoyl-[acyl-carrier protein] + NADP+ <=> 3-Oxooctanoyl-[acp] + NADPH + H+ (R04536, EC 1.1.1.100). Catalysed by 3-oxoacyl-[acyl-carrier protein] reductase: fabG, DK43_08730.
11) (3R)-3-Hydroxyoctanoyl-[acyl-carrier protein] <=> trans-Oct-2-enoyl-[acp]. (3R)-3-Hydroxyoctanoyl-[acyl-carrier protein] <=> trans-Oct-2-enoyl-[acp] + H2O (R04537, EC 4.2.1.59). Catalysed by 3-hydroxyacyl-[acyl-carrier-protein] dehydratase: DK43_08715.
12) trans-Oct-2-enoyl-[acp] <=> Octanoyl-[acp]. Octanoyl-[acp] + NAD+ <=> trans-Oct-2-enoyl-[acp] + NADH + H+ (R04958, EC 1.3.1.9). Catalysed by enoyl-[acyl-carrier protein] reductase II: DK43_08135, DK43_08740.
13) Octanoyl-[acp] + Malonyl-[acyl-carrier protein] <=> 3-Oxodecanoyl-[acp]. Octanoyl-[acp] + Malonyl-[acyl-carrier protein] <=> 3-Oxodecanoyl-[acp] + CO2 + Acyl-carrier protein (R04960, EC 2.3.1.179). Catalysed by 3-oxoacyl-[acyl-carrier-protein] synthase II: DK43_08725.
14) 3-Oxodecanoyl-[acp] <=> (3R)-3-Hydroxydecanoyl-[acyl-carrier protein]. (3R)-3-Hydroxydecanoyl-[acyl-carrier protein] + NADP+ <=> 3-Oxodecanoyl-[acp] + NADPH (R04534, EC 1.1.1.100). Catalysed by 3-oxoacyl-[acyl-carrier protein] reductase: fabG, DK43_08730.
15) (3R)-3-Hydroxydecanoyl-[acyl-carrier protein] <=> trans-Dec-2-enoyl-[acp]. (3R)-3-Hydroxydecanoyl-[acyl-carrier protein] <=> trans-Dec-2-enoyl-[acp] + H2O (R04535, EC 4.2.1.59). Catalysed by 3-hydroxyacyl-[acyl-carrier-protein] dehydratase: DK43_08715.
16) trans-Dec-2-enoyl-[acp] <=> Decanoyl-[acp]. Decanoyl-[acp] + NAD+ <=> trans-Dec-2-enoyl-[acp] + NADH + H+ (R04961, EC 1.3.1.9). Catalysed by enoyl-[acyl-carrier protein] reductase II: DK43_08135, DK43_08740.
17) Decanoyl-[acp] + Malonyl-[acyl-carrier protein] <=> 3-Oxododecanoyl-[acp]. Decanoyl-[acp] + Malonyl-[acyl-carrier protein] <=> 3-Oxododecanoyl-[acp] + CO2 + Acyl-carrier protein (R04963, EC 2.3.1.179). Catalysed by 3-oxoacyl-[acyl-carrier-protein] synthase II: DK43_08725.
18) 3-Oxododecanoyl-[acp] <=> (3R)-3-Hydroxydodecanoyl-[acyl-carrier protein]. (3R)-3-Hydroxydodecanoyl-[acyl-carrier protein] + NADP+ <=> 3-Oxododecanoyl-[acp] + NADPH + H+ (R04964, EC 1.1.1.100). Catalysed by 3-oxoacyl-[acyl-carrier protein] reductase: fabG, DK43_08730.
19) (3R)-3-Hydroxydodecanoyl-[acyl-carrier protein] <=> trans-Dodec-2-enoyl-[acp]. (3R)-3-Hydroxydodecanoyl-[acyl-carrier protein] <=> trans-Dodec-2-enoyl-[acp] + H2O (R04965, EC 4.2.1.59). Catalysed by 3-hydroxyacyl-[acyl-carrier-protein] dehydratase: DK43_08715.
20) trans-Dodec-2-enoyl-[acp] <=> Dodecanoyl-[acyl-carrier protein]. Dodecanoyl-[acyl-carrier protein] + NAD+ <=> trans-Dodec-2-enoyl-[acp] + NADH + H+ (R04724, EC 1.3.1.9). Catalysed by enoyl-[acyl-carrier protein] reductase II: DK43_08135, DK43_08740.
21) Dodecanoyl-[acyl-carrier protein] + Malonyl-[acyl-carrier protein] <=> 3-Oxotetradecanoyl-[acp]. Dodecanoyl-[acyl-carrier protein] + Malonyl-[acyl-carrier protein] <=> 3-Oxotetradecanoyl-[acp] + CO2 + Acyl-carrier protein (R04726, EC 2.3.1.179). Catalysed by 3-oxoacyl-[acyl-carrier-protein] synthase II: DK43_08725.
22) 3-Oxotetradecanoyl-[acp] <=> (3R)-3-Hydroxytetradecanoyl-[acyl-carrier protein]. (3R)-3-Hydroxytetradecanoyl-[acyl-carrier protein] + NADP+ <=> 3-Oxotetradecanoyl-[acp] + NADPH + H+ (R04566, EC 1.1.1.100). Catalysed by 3-oxoacyl-[acyl-carrier protein] reductase: fabG, DK43_08730.
23) (3R)-3-Hydroxytetradecanoyl-[acyl-carrier protein] <=> trans-Tetradec-2-enoyl-[acp]. (3R)-3-Hydroxytetradecanoyl-[acyl-carrier protein] <=> trans-Tetradec-2-enoyl-[acp] + H2O (R04568, EC 4.2.1.59). Catalysed by 3-hydroxyacyl-[acyl-carrier-protein] dehydratase: DK43_08715.
24) trans-Tetradec-2-enoyl-[acp] <=> Tetradecanoyl-[acp]. Tetradecanoyl-[acp] + NAD+ <=> trans-Tetradec-2-enoyl-[acp] + NADH + H+ (R04966, EC 1.3.1.9). Catalysed by enoyl-[acyl-carrier protein] reductase II: DK43_08135, DK43_08740.
25) Tetradecanoyl-[acp] + Malonyl-[acyl-carrier protein] <=> 3-Oxohexadecanoyl-[acp]. Tetradecanoyl-[acp] + Malonyl-[acyl-carrier protein] <=> 3-Oxohexadecanoyl-[acp] + CO2 + Acyl-carrier protein (R04968, EC 2.3.1.179). Catalysed by 3-oxoacyl-[acyl-carrier-protein] synthase II: DK43_08725.
26) 3-Oxohexadecanoyl-[acp] <=> (3R)-3-Hydroxypalmitoyl-[acyl-carrier protein]. (3R)-3-Hydroxypalmitoyl-[acyl-carrier protein] + NADP+ <=> 3-Oxohexadecanoyl-[acp] + NADPH + H+ (R04543, EC 1.1.1.100). Catalysed by 3-oxoacyl-[acyl-carrier protein] reductase: fabG, DK43_08730.
27) (3R)-3-Hydroxypalmitoyl-[acyl-carrier protein] <=> trans-Hexadec-2-enoyl-[acp]. (3R)-3-Hydroxypalmitoyl-[acyl-carrier protein] <=> trans-Hexadec-2-enoyl-[acp] + H2O (R04544, EC 4.2.1.59). Catalysed by 3-hydroxyacyl-[acyl-carrier-protein] dehydratase: DK43_08715.
28) trans-Hexadec-2-enoyl-[acp] <=> Hexadecanoyl-[acp]. Hexadecanoyl-[acp] + NAD+ <=> trans-Hexadec-2-enoyl-[acp] + NADH + H+ (R04969, EC 1.3.1.9). Catalysed by enoyl-[acyl-carrier protein] reductase II: DK43_08135, DK43_08740.

Pentose phosphate pathway (Pentose phosphate cycle) (module M00004, complete in this genome)
1) beta-D-Glucose 6-phosphate <=> D-Glucono-1,5-lactone 6-phosphate. beta-D-Glucose 6-phosphate + NADP+ <=> D-Glucono-1,5-lactone 6-phosphate + NADPH + H+ (R02736, EC 1.1.1.363, 1.1.1.49). Catalysed by glucose-6-phosphate 1-dehydrogenase: DK43_06685. Alternatively: beta-D-Glucose 6-phosphate + NAD+ <=> D-Glucono-1,5-lactone 6-phosphate + NADH + H+ (R10907, EC 1.1.1.363). Catalysed by glucose-6-phosphate 1-dehydrogenase: DK43_06685.
2) D-Glucono-1,5-lactone 6-phosphate <=> 6-Phospho-D-gluconate. D-Glucono-1,5-lactone 6-phosphate + H2O <=> 6-Phospho-D-gluconate (R02035, EC 3.1.1.31). Catalysed by 6-phosphogluconolactonase: DK43_07125.
3) 6-Phospho-D-gluconate <=> D-Ribulose 5-phosphate. 6-Phospho-D-gluconate + NADP+ <=> D-Ribulose 5-phosphate + CO2 + NADPH + H+ (R01528, EC 1.1.1.44). Catalysed by 6-phosphogluconate dehydrogenase: DK43_02695. Alternatively: 6-Phospho-D-gluconate + NAD+ <=> D-Ribulose 5-phosphate + CO2 + NADH + H+ (R10221, EC 1.1.1.343). Catalysed by 6-phosphogluconate dehydrogenase: DK43_02695.
4) D-Ribulose 5-phosphate <=> D-Xylulose 5-phosphate (R01529, EC 5.1.3.1). Catalysed by ribulose-phosphate 3-epimerase: DK43_01305.
5) From the product of step 3: D-Ribulose 5-phosphate <=> D-Ribose 5-phosphate. D-Ribose 5-phosphate <=> D-Ribulose 5-phosphate (R01056, EC 5.3.1.6). Catalysed by ribose 5-phosphate isomerase A: DK43_03580.
6) D-Ribose 5-phosphate + D-Xylulose 5-phosphate <=> Sedoheptulose 7-phosphate + D-Glyceraldehyde 3-phosphate. Sedoheptulose 7-phosphate + D-Glyceraldehyde 3-phosphate <=> D-Ribose 5-phosphate + D-Xylulose 5-phosphate (R01641, EC 2.2.1.1). Catalysed by transketolase: DK43_09035.
7) Sedoheptulose 7-phosphate + D-Glyceraldehyde 3-phosphate <=> D-Erythrose 4-phosphate + D-Fructose 6-phosphate (R08575, EC 2.2.1.2). Catalysed by transaldolase: DK43_03480.
8) D-Erythrose 4-phosphate + D-Xylulose 5-phosphate <=> D-Fructose 6-phosphate + D-Glyceraldehyde 3-phosphate. D-Fructose 6-phosphate + D-Glyceraldehyde 3-phosphate <=> D-Erythrose 4-phosphate + D-Xylulose 5-phosphate (R01067, EC 2.2.1.1). Catalysed by transketolase: DK43_09035.
9) D-Fructose 6-phosphate <=> alpha-D-Glucose 6-phosphate. alpha-D-Glucose 6-phosphate <=> D-Fructose 6-phosphate (R13199, EC 5.3.1.9). Catalysed by glucose-6-phosphate isomerase: pgi (DK43_01220).
10) alpha-D-Glucose 6-phosphate <=> beta-D-Glucose 6-phosphate (R02739, EC 5.3.1.9). Catalysed by glucose-6-phosphate isomerase: pgi.

De novo purine biosynthesis, PRPP + glutamine => IMP (module M00048, complete in this genome)
1) 5-Phospho-alpha-D-ribose 1-diphosphate + L-Glutamine <=> 5-Phosphoribosylamine. 5-Phosphoribosylamine + Diphosphate + L-Glutamate <=> L-Glutamine + 5-Phospho-alpha-D-ribose 1-diphosphate + H2O (R01072, EC 2.4.2.14). Catalysed by amidophosphoribosyltransferase: DK43_09930.
2) 5-Phosphoribosylamine <=> 5'-Phosphoribosylglycinamide. ATP + 5-Phosphoribosylamine + Glycine <=> ADP + Orthophosphate + 5'-Phosphoribosylglycinamide (R04144, EC 6.3.4.13). Catalysed by phosphoribosylamine---glycine ligase: DK43_09865.
3) 5'-Phosphoribosylglycinamide <=> 5'-Phosphoribosyl-N-formylglycinamide. 10-Formyltetrahydrofolate + 5'-Phosphoribosylglycinamide <=> Tetrahydrofolate + 5'-Phosphoribosyl-N-formylglycinamide (R04325, EC 2.1.2.2). Catalysed by phosphoribosylglycinamide formyltransferase 1: DK43_09920.
4) 5'-Phosphoribosyl-N-formylglycinamide <=> 2-(Formamido)-N1-(5'-phosphoribosyl)acetamidine. ATP + 5'-Phosphoribosyl-N-formylglycinamide + L-Glutamine + H2O <=> ADP + Orthophosphate + 2-(Formamido)-N1-(5'-phosphoribosyl)acetamidine + L-Glutamate (R04463, EC 6.3.5.3). Catalysed by phosphoribosylformylglycinamidine synthase: DK43_09935.
5) 2-(Formamido)-N1-(5'-phosphoribosyl)acetamidine <=> Aminoimidazole ribotide. ATP + 2-(Formamido)-N1-(5'-phosphoribosyl)acetamidine <=> ADP + Orthophosphate + Aminoimidazole ribotide (R04208, EC 6.3.3.1). Catalysed by phosphoribosylformylglycinamidine cyclo-ligase: DK43_09925.
6) Aminoimidazole ribotide <=> 5-Carboxyamino-1-(5-phospho-D-ribosyl)imidazole. ATP + Aminoimidazole ribotide + HCO3- <=> ADP + Orthophosphate + 5-Carboxyamino-1-(5-phospho-D-ribosyl)imidazole (R07404, EC 6.3.4.18). Catalysed by 5-(carboxyamino)imidazole ribonucleotide synthase: DK43_09850.
7) 5-Carboxyamino-1-(5-phospho-D-ribosyl)imidazole <=> 1-(5-Phospho-D-ribosyl)-5-amino-4-imidazolecarboxylate (R07405, EC 5.4.99.18). Catalysed by 5-(carboxyamino)imidazole ribonucleotide mutase: DK43_09855.
8) 1-(5-Phospho-D-ribosyl)-5-amino-4-imidazolecarboxylate <=> 1-(5'-Phosphoribosyl)-5-amino-4-(N-succinocarboxamide)-imidazole. ATP + 1-(5-Phospho-D-ribosyl)-5-amino-4-imidazolecarboxylate + L-Aspartate <=> ADP + Orthophosphate + 1-(5'-Phosphoribosyl)-5-amino-4-(N-succinocarboxamide)-imidazole (R04591, EC 6.3.2.6). Catalysed by phosphoribosylaminoimidazole-succinocarboxamide synthase: DK43_09940.
9) 1-(5'-Phosphoribosyl)-5-amino-4-(N-succinocarboxamide)-imidazole <=> 1-(5'-Phosphoribosyl)-5-amino-4-imidazolecarboxamide. 1-(5'-Phosphoribosyl)-5-amino-4-(N-succinocarboxamide)-imidazole <=> Fumarate + 1-(5'-Phosphoribosyl)-5-amino-4-imidazolecarboxamide (R04559, EC 4.3.2.2). Catalysed by adenylosuccinate lyase: DK43_09830.
10) 1-(5'-Phosphoribosyl)-5-amino-4-imidazolecarboxamide <=> 1-(5'-Phosphoribosyl)-5-formamido-4-imidazolecarboxamide. 10-Formyltetrahydrofolate + 1-(5'-Phosphoribosyl)-5-amino-4-imidazolecarboxamide <=> Tetrahydrofolate + 1-(5'-Phosphoribosyl)-5-formamido-4-imidazolecarboxamide (R04560, EC 2.1.2.3). Catalysed by phosphoribosylaminoimidazolecarboxamide formyltransferase / IMP cyclohydrolase: DK43_09910.
11) 1-(5'-Phosphoribosyl)-5-formamido-4-imidazolecarboxamide <=> IMP. IMP + H2O <=> 1-(5'-Phosphoribosyl)-5-formamido-4-imidazolecarboxamide (R01127, EC 3.5.4.10). Catalysed by phosphoribosylaminoimidazolecarboxamide formyltransferase / IMP cyclohydrolase: DK43_09910.

Glycolysis (Embden-Meyerhof pathway), glucose => pyruvate (module M00001, complete in this genome)
1) alpha-D-Glucose <=> alpha-D-Glucose 6-phosphate. ATP + alpha-D-Glucose <=> ADP + alpha-D-Glucose 6-phosphate (R01786, EC 2.7.1.2). Catalysed by glucokinase: DK43_05065.
2) alpha-D-Glucose 6-phosphate <=> D-Fructose 6-phosphate. Reaction R13199 (pgi), as in step 9 of module M00004.
3) D-Fructose 6-phosphate <=> D-Fructose 1,6-bisphosphate. ATP + D-Fructose 6-phosphate <=> ADP + D-Fructose 1,6-bisphosphate (R00756, EC 2.7.1.11). Catalysed by 6-phosphofructokinase 1: DK43_04410.
4) D-Fructose 1,6-bisphosphate <=> Glycerone phosphate + D-Glyceraldehyde 3-phosphate (R01068, EC 4.1.2.13). Catalysed by fructose-bisphosphate aldolase, class II: DK43_08445.
5) Glycerone phosphate <=> D-Glyceraldehyde 3-phosphate. D-Glyceraldehyde 3-phosphate <=> Glycerone phosphate (R01015, EC 5.3.1.1). Catalysed by triosephosphate isomerase (TIM): DK43_00165, DK43_03565.
6) D-Glyceraldehyde 3-phosphate <=> 3-Phospho-D-glyceroyl phosphate. D-Glyceraldehyde 3-phosphate + Orthophosphate + NAD+ <=> 3-Phospho-D-glyceroyl phosphate + NADH + H+ (R01061, EC 1.2.1.12). Catalysed by glyceraldehyde 3-phosphate dehydrogenase (phosphorylating): DK43_01350.
7) 3-Phospho-D-glyceroyl phosphate <=> 3-Phospho-D-glycerate. ATP + 3-Phospho-D-glycerate <=> ADP + 3-Phospho-D-glyceroyl phosphate (R01512, EC 2.7.2.3). Catalysed by phosphoglycerate kinase: DK43_09170.
8) 3-Phospho-D-glycerate <=> 2-Phospho-D-glycerate. 2-Phospho-D-glycerate <=> 3-Phospho-D-glycerate (R01518, EC 5.4.2.11). Catalysed by 2,3-bisphosphoglycerate-dependent phosphoglycerate mutase: DK43_03080.
9) 2-Phospho-D-glycerate <=> Phosphoenolpyruvate. 2-Phospho-D-glycerate <=> Phosphoenolpyruvate + H2O (R00658, EC 4.2.1.11). Catalysed by enolase 1/2/3: DK43_05290.
10) Phosphoenolpyruvate <=> Pyruvate. ATP + Pyruvate <=> ADP + Phosphoenolpyruvate (R00200, EC 2.7.1.40). Catalysed by pyruvate kinase: DK43_04415.

Methionine biosynthesis, aspartate => homoserine => methionine (module M00017, complete in this genome)
1) L-Aspartate <=> 4-Phospho-L-aspartate. ATP + L-Aspartate <=> ADP + 4-Phospho-L-aspartate (R00480, EC 2.7.2.4). Catalysed by aspartate kinase: DK43_08765.
2) 4-Phospho-L-aspartate <=> L-Aspartate 4-semialdehyde. L-Aspartate 4-semialdehyde + Orthophosphate + NADP+ <=> 4-Phospho-L-aspartate + NADPH + H+ (R02291, EC 1.2.1.11). Catalysed by aspartate-semialdehyde dehydrogenase: DK43_04650.
3) L-Aspartate 4-semialdehyde <=> L-Homoserine. L-Homoserine + NAD+ <=> L-Aspartate 4-semialdehyde + NADH + H+ (R01773, EC 1.1.1.3). Catalysed by homoserine dehydrogenase: DK43_05025. Alternatively: L-Homoserine + NADP+ <=> L-Aspartate 4-semialdehyde + NADPH + H+ (R01775, EC 1.1.1.3). Catalysed by homoserine dehydrogenase: DK43_05025.
4) L-Homoserine <=> O-Succinyl-L-homoserine. Succinyl-CoA + L-Homoserine <=> CoA + O-Succinyl-L-homoserine (R01777, EC 2.3.1.46). Catalysed by homoserine O-succinyltransferase/O-acetyltransferase: DK43_06915.
5) O-Succinyl-L-homoserine <=> L-Cystathionine. O-Succinyl-L-homoserine + L-Cysteine <=> L-Cystathionine + Succinate (R03260, EC 2.5.1.48). Catalysed by cystathionine gamma-synthase: DK43_07855.
6) From the product of step 3: L-Homoserine <=> O-Phospho-L-homoserine. ATP + L-Homoserine <=> ADP + O-Phospho-L-homoserine (R01771, EC 2.7.1.39). Catalysed by homoserine kinase: DK43_05030.
7) O-Phospho-L-homoserine <=> L-Cystathionine. Reaction R13363. No gene is listed for this step.
8) L-Cystathionine <=> L-Homocysteine. L-Cystathionine + H2O <=> L-Homocysteine + Ammonia + Pyruvate (R01286, EC 4.4.1.13). Catalysed by cysteine-S-conjugate beta-lyase: DK43_07850.
9) L-Homocysteine <=> L-Methionine. 5-Methyltetrahydropteroyltri-L-glutamate + L-Homocysteine <=> Tetrahydropteroyltri-L-glutamate + L-Methionine (R04405, EC 2.1.1.14). Catalysed by 5-methyltetrahydropteroyltriglutamate--homocysteine methyltransferase: DK43_01650.

Deoxyribonucleotide biosynthesis, ADP/GDP/CDP/UDP => dATP/dGTP/dCTP/dUTP (module M00053, complete in this genome)
1) ADP <=> dADP. dADP + Thioredoxin disulfide + H2O <=> Thioredoxin + ADP (R02017, EC 1.17.4.1). Catalysed by ribonucleoside-diphosphate reductase alpha chain: DK43_03295; ribonucleoside-diphosphate reductase beta chain: DK43_03290.
2) dADP <=> dATP. ATP + dADP <=> ADP + dATP (R01137, EC 2.7.4.6). Catalysed by nucleoside-diphosphate kinase: DK43_06160.
3) New starting compound: GDP <=> dGDP. dGDP + Thioredoxin disulfide + H2O <=> GDP + Thioredoxin (R02019, EC 1.17.4.1). Catalysed by ribonucleoside-diphosphate reductase alpha chain: DK43_03295; ribonucleoside-diphosphate reductase beta chain: DK43_03290.
4) dGDP <=> dGTP. ATP + dGDP <=> ADP + dGTP (R01857, EC 2.7.4.6). Catalysed by nucleoside-diphosphate kinase: DK43_06160.
5) New starting compound: CDP <=> dCDP. dCDP + Thioredoxin disulfide + H2O <=> Thioredoxin + CDP (R02024, EC 1.17.4.1). Catalysed by ribonucleoside-diphosphate reductase alpha chain: DK43_03295; ribonucleoside-diphosphate reductase beta chain: DK43_03290.
6) dCDP <=> dCTP. ATP + dCDP <=> ADP + dCTP (R02326, EC 2.7.4.6). Catalysed by nucleoside-diphosphate kinase: DK43_06160.
7) New starting compound: UDP <=> dUDP. dUDP + Thioredoxin disulfide + H2O <=> Thioredoxin + UDP (R02018, EC 1.17.4.1). Catalysed by ribonucleoside-diphosphate reductase alpha chain: DK43_03295; ribonucleoside-diphosphate reductase beta chain: DK43_03290.
8) dUDP <=> dUTP. ATP + dUDP <=> ADP + dUTP (R02331, EC 2.7.4.6). Catalysed by nucleoside-diphosphate kinase: DK43_06160.

Gluconeogenesis, oxaloacetate => fructose-6P (module M00003, complete in this genome)
1) Oxaloacetate <=> Phosphoenolpyruvate. ATP + Oxaloacetate <=> ADP + Phosphoenolpyruvate + CO2 (R00341, EC 4.1.1.49). Catalysed by phosphoenolpyruvate carboxykinase (ATP): DK43_07920.
2) Phosphoenolpyruvate <=> 2-Phospho-D-glycerate. Reaction R00658 (DK43_05290), as in step 9 of module M00001.
3) 2-Phospho-D-glycerate <=> 3-Phospho-D-glycerate. Reaction R01518 (DK43_03080), as in step 8 of module M00001.
4) 3-Phospho-D-glycerate <=> 3-Phospho-D-glyceroyl phosphate. Reaction R01512 (DK43_09170), as in step 7 of module M00001.
5) 3-Phospho-D-glyceroyl phosphate <=> D-Glyceraldehyde 3-phosphate. Reaction R01061 (DK43_01350), as in step 6 of module M00001.
6) D-Glyceraldehyde 3-phosphate <=> Glycerone phosphate. Reaction R01015 (DK43_00165, DK43_03565), as in step 5 of module M00001.
7) Glycerone phosphate + D-Glyceraldehyde 3-phosphate <=> D-Fructose 1,6-bisphosphate. Reaction R01068 (DK43_08445), as in step 4 of module M00001.
8) D-Fructose 1,6-bisphosphate <=> D-Fructose 6-phosphate. D-Fructose 1,6-bisphosphate + H2O <=> D-Fructose 6-phosphate + Orthophosphate (R00762, EC 3.1.3.11). Catalysed by fructose-1,6-bisphosphatase III: DK43_06390.

Shikimate pathway, phosphoenolpyruvate + erythrose-4P => chorismate (module M00022, complete in this genome)
1) Phosphoenolpyruvate + D-Erythrose 4-phosphate <=> 2-Dehydro-3-deoxy-D-arabino-heptonate 7-phosphate. Phosphoenolpyruvate + D-Erythrose 4-phosphate + H2O <=> 2-Dehydro-3-deoxy-D-arabino-heptonate 7-phosphate + Orthophosphate (R01826, EC 2.5.1.54). Catalysed by 3-deoxy-7-phosphoheptulonate synthase: DK43_02305, DK43_02310.
2) 2-Dehydro-3-deoxy-D-arabino-heptonate 7-phosphate <=> 3-Dehydroquinate. 2-Dehydro-3-deoxy-D-arabino-heptonate 7-phosphate <=> 3-Dehydroquinate + Orthophosphate (R03083, EC 4.2.3.4). Catalysed by 3-dehydroquinate synthase: DK43_03620.
3) 3-Dehydroquinate <=> 3-Dehydroshikimate. 3-Dehydroquinate <=> 3-Dehydroshikimate + H2O (R03084, EC 4.2.1.10). Catalysed by 3-dehydroquinate dehydratase I: aroD (DK43_03610).
4) 3-Dehydroshikimate <=> Shikimate. Shikimate + NADP+ <=> 3-Dehydroshikimate + NADPH + H+ (R02413, EC 1.1.1.25). Catalysed by shikimate dehydrogenase: DK43_04870.
5) Shikimate <=> Shikimate 3-phosphate. ATP + Shikimate <=> ADP + Shikimate 3-phosphate (R02412, EC 2.7.1.71). Catalysed by shikimate kinase: DK43_03660.
6) Shikimate 3-phosphate <=> 5-O-(1-Carboxyvinyl)-3-phosphoshikimate. Phosphoenolpyruvate + Shikimate 3-phosphate <=> Orthophosphate + 5-O-(1-Carboxyvinyl)-3-phosphoshikimate (R03460, EC 2.5.1.19). Catalysed by 3-phosphoshikimate 1-carboxyvinyltransferase: DK43_03655.
7) 5-O-(1-Carboxyvinyl)-3-phosphoshikimate <=> Chorismate. 5-O-(1-Carboxyvinyl)-3-phosphoshikimate <=> Chorismate + Orthophosphate (R01714, EC 4.2.3.5). Catalysed by chorismate synthase: DK43_03625.

Citrate cycle, first carbon oxidation, oxaloacetate => 2-oxoglutarate (module M00010, complete in this genome)
1) Oxaloacetate + Acetyl-CoA <=> Citrate. Citrate + CoA <=> Acetyl-CoA + H2O + Oxaloacetate (R00351, EC 2.3.3.5). Catalysed by 2-methylcitrate synthase: DK43_07455.
2) Citrate <=> Isocitrate. Citrate <=> cis-Aconitate + H2O (R01325, EC 4.2.1.3). Catalysed by aconitate hydratase A / 2-methylisocitrate dehydratase: DK43_07460. Then: Isocitrate <=> cis-Aconitate + H2O (R01900, EC 4.2.1.3). Catalysed by aconitate hydratase A / 2-methylisocitrate dehydratase: DK43_07460. Alternatively: Citrate <=> Isocitrate (R01324, EC 4.2.1.3). Catalysed by aconitate hydratase A / 2-methylisocitrate dehydratase: DK43_07460.
3) Isocitrate <=> 2-Oxoglutarate. Isocitrate + NADP+ <=> Oxalosuccinate + NADPH + H+ (R01899, EC 1.1.1.42). Catalysed by isocitrate dehydrogenase: DK43_07450. Then: Oxalosuccinate <=> 2-Oxoglutarate + CO2 (R00268, EC 1.1.1.42). Catalysed by isocitrate dehydrogenase: DK43_07450. Alternatively: Isocitrate + NADP+ <=> 2-Oxoglutarate + CO2 + NADPH + H+ (R00267, EC 1.1.1.42). Catalysed by isocitrate dehydrogenase: DK43_07450.

UDP-MurNAc biosynthesis, Fru-6P => UDP-MurNAc (module M00995, complete in this genome)
1) D-Fructose 6-phosphate <=> D-Glucosamine 6-phosphate. L-Glutamine + D-Fructose 6-phosphate <=> L-Glutamate + D-Glucosamine 6-phosphate (R00768, EC 2.6.1.16). Catalysed by glutamine---fructose-6-phosphate transaminase (isomerizing): DK43_09090.
2) D-Glucosamine 6-phosphate <=> alpha-D-Glucosamine 1-phosphate. alpha-D-Glucosamine 1-phosphate <=> D-Glucosamine 6-phosphate (R02060, EC 5.4.2.10). Catalysed by phosphoglucosamine mutase: glmM (DK43_06535).
3) alpha-D-Glucosamine 1-phosphate <=> N-Acetyl-alpha-D-glucosamine 1-phosphate. Acetyl-CoA + alpha-D-Glucosamine 1-phosphate <=> CoA + N-Acetyl-alpha-D-glucosamine 1-phosphate (R05332, EC 2.3.1.157). Catalysed by bifunctional UDP-N-acetylglucosamine pyrophosphorylase / glucosamine-1-phosphate N-acetyltransferase: glmU (DK43_07525).
4) N-Acetyl-alpha-D-glucosamine 1-phosphate <=> UDP-N-acetyl-alpha-D-glucosamine. UTP + N-Acetyl-alpha-D-glucosamine 1-phosphate <=> Diphosphate + UDP-N-acetyl-alpha-D-glucosamine (R00416, EC 2.7.7.23). Catalysed by bifunctional UDP-N-acetylglucosamine pyrophosphorylase / glucosamine-1-phosphate N-acetyltransferase: glmU.
5) UDP-N-acetyl-alpha-D-glucosamine <=> UDP-N-acetyl-3-(1-carboxyvinyl)-D-glucosamine. Phosphoenolpyruvate + UDP-N-acetyl-alpha-D-glucosamine <=> UDP-N-acetyl-3-(1-carboxyvinyl)-D-glucosamine + Orthophosphate (R00660, EC 2.5.1.7). Catalysed by UDP-N-acetylglucosamine 1-carboxyvinyltransferase: DK43_05875, DK43_06965.
6) UDP-N-acetyl-3-(1-carboxyvinyl)-D-glucosamine <=> UDP-N-acetylmuramate. UDP-N-acetylmuramate + NAD+ <=> UDP-N-acetyl-3-(1-carboxyvinyl)-D-glucosamine + NADH + H+ (R03191, EC 1.3.1.98). Catalysed by UDP-N-acetylmuramate dehydrogenase: murB (DK43_06435). Alternatively: UDP-N-acetylmuramate + NADP+ <=> UDP-N-acetyl-3-(1-carboxyvinyl)-D-glucosamine + NADPH + H+ (R03192, EC 1.3.1.98). Catalysed by UDP-N-acetylmuramate dehydrogenase: murB.

Pyrimidine deoxyribonucleotide biosynthesis, UDP => dTTP (module M00938, complete in this genome)
1) UDP <=> dUDP. Reaction R02018 (DK43_03295, DK43_03290), as in step 7 of module M00053.
2) dUDP <=> dUTP. Reaction R02331 (DK43_06160), as in step 8 of module M00053.
3) dUTP <=> dUMP. dUTP + H2O <=> dUMP + Diphosphate (R02100, EC 3.6.1.23). Catalysed by dUTP diphosphatase: DK43_09235.
4) dUMP <=> dTMP. dUMP + 5,10-Methylenetetrahydrofolate <=> Dihydrofolate + dTMP (R02101, EC 2.1.1.45). Catalysed by thymidylate synthase: DK43_06270.
5) dTMP <=> dTDP. ATP + dTMP <=> ADP + dTDP (R02094, EC 2.7.4.9). Catalysed by dTMP kinase: DK43_07790.
6) dTDP <=> dTTP. ATP + dTDP <=> ADP + dTTP (R02093, EC 2.7.4.6). Catalysed by nucleoside-diphosphate kinase: DK43_06160.

Guanine ribonucleotide biosynthesis, IMP => GDP,GTP (module M00050, complete in this genome)
1) IMP <=> Xanthosine 5'-phosphate. IMP + NAD+ + H2O <=> Xanthosine 5'-phosphate + NADH + H+ (R01130, EC 1.1.1.205). Catalysed by IMP dehydrogenase: DK43_00180.
2) Xanthosine 5'-phosphate <=> GMP. ATP + Xanthosine 5'-phosphate + Ammonia <=> AMP + Diphosphate + GMP (R01230, EC 6.3.5.2). Catalysed by GMP synthase (glutamine-hydrolysing): DK43_05570. Alternatively: ATP + Xanthosine 5'-phosphate + L-Glutamine + H2O <=> AMP + Diphosphate + GMP + L-Glutamate (R01231, EC 6.3.5.2). Catalysed by GMP synthase (glutamine-hydrolysing): DK43_05570.
3) GMP <=> GDP. ATP + GMP <=> ADP + GDP (R00332, EC 2.7.4.8). Catalysed by guanylate kinase: DK43_08220.
4) GDP <=> GTP. ATP + GDP <=> ADP + GTP (R00330, EC 2.7.4.6). Catalysed by nucleoside-diphosphate kinase: DK43_06160.

Pyrimidine ribonucleotide biosynthesis, UMP => UDP/UTP,CDP/CTP (module M00052, complete in this genome)
1) UMP <=> UDP. ATP + UMP <=> ADP + UDP (R00158, EC 2.7.4.22). Catalysed by uridylate kinase: pyrH (DK43_07445).
2) UDP <=> UTP. ATP + UDP <=> ADP + UTP (R00156, EC 2.7.4.6). Catalysed by nucleoside-diphosphate kinase: DK43_06160.
3) UTP <=> CTP. ATP + UTP + Ammonia <=> ADP + Orthophosphate + CTP (R00571, EC 6.3.4.2). Catalysed by CTP synthase: DK43_02180. Alternatively: ATP + UTP + L-Glutamine + H2O <=> ADP + Orthophosphate + CTP + L-Glutamate (R00573, EC 6.3.4.2). Catalysed by CTP synthase: DK43_02180.
4) CTP <=> CDP. ATP + CDP <=> ADP + CTP (R00570, EC 2.7.4.6). Catalysed by nucleoside-diphosphate kinase: DK43_06160.

Ascorbate degradation, ascorbate => D-xylulose-5P (module M00550, complete in this genome)
1) Ascorbate <=> L-Ascorbate 6-phosphate. Protein N(pi)-phospho-L-histidine + Ascorbate <=> Protein histidine + L-Ascorbate 6-phosphate (R07671, EC 2.7.1.194). Catalysed by ascorbate PTS system EIIA or EIIAB component: DK43_09065; ascorbate PTS system EIIB component: DK43_09070; ascorbate PTS system EIIC component: DK43_09075.
2) L-Ascorbate 6-phosphate <=> 3-Dehydro-L-gulonate 6-phosphate. L-Ascorbate 6-phosphate + H2O <=> 3-Dehydro-L-gulonate 6-phosphate (R07677, EC 3.1.1.-). Catalysed by L-ascorbate 6-phosphate lactonase: DK43_09040.
3) 3-Dehydro-L-gulonate 6-phosphate <=> L-Xylulose 5-phosphate. 3-Dehydro-L-gulonate 6-phosphate + H+ <=> L-Xylulose 5-phosphate + CO2 (R07125, EC 4.1.1.85). Catalysed by 3-dehydro-L-gulonate-6-phosphate decarboxylase: ulaD (DK43_09060).
4) L-Xylulose 5-phosphate <=> L-Ribulose 5-phosphate. L-Ribulose 5-phosphate <=> L-Xylulose 5-phosphate (R03244, EC 5.1.3.22). Catalysed by L-ribulose-5-phosphate 3-epimerase: DK43_09055.
5) L-Ribulose 5-phosphate <=> D-Xylulose 5-phosphate (R05850, EC 5.1.3.4). Catalysed by L-ribulose-5-phosphate 4-epimerase: araD (DK43_09050).

Adenine ribonucleotide biosynthesis, IMP => ADP,ATP (module M00049, complete in this genome)
1) IMP <=> N6-(1,2-Dicarboxyethyl)-AMP. GTP + IMP + L-Aspartate <=> GDP + Orthophosphate + N6-(1,2-Dicarboxyethyl)-AMP (R01135, EC 6.3.4.4). Catalysed by adenylosuccinate synthase: DK43_01200.
2) N6-(1,2-Dicarboxyethyl)-AMP <=> AMP. N6-(1,2-Dicarboxyethyl)-AMP <=> Fumarate + AMP (R01083, EC 4.3.2.2). Catalysed by adenylosuccinate lyase: DK43_09830.
3) AMP <=> ADP. ATP + AMP <=> 2 ADP (R00127, EC 2.7.4.3). Catalysed by adenylate kinase: DK43_01090.
